# Cardiolipin Biosynthesis CL(i-12:0/i-15:0/i-22:0/i-13:0) (SMP0052326, PW053234)

Organism: Homo sapiens
Category: Disease

## Description
Cardiolipin (CL) is an important component of the inner mitochondrial membrane where it constitutes about 20% of the total lipid composition. It is essential for the optimal function of numerous enzymes that are involved in mitochondrial energy metabolism. (Wikipedia) Cardiolipin biosynthesis occurs mainly in the mitochondria, but there also exists an alternative synthesis route for CDP-diacylglycerol that takes place in the endoplasmic reticulum. This second route may supplement this pathway. All membrane-localized enzymes are coloured dark green in the image. First, dihydroxyacetone phosphate (or glycerone phosphate) from glycolysis is used by the cytosolic enzyme glycerol-3-phosphate dehydrogenase [NAD(+)] to synthesize sn-glycerol 3-phosphate. Second, the mitochondrial outer membrane enzyme glycerol-3-phosphate acyltransferase esterifies an acyl-group to the sn-1 position of sn-glycerol 3-phosphate to form 1-acyl-sn-glycerol 3-phosphate (lysophosphatidic acid or LPA). Third, the enzyme 1-acyl-sn-glycerol-3-phosphate acyltransferase converts LPA into phosphatidic acid (PA or 1,2-diacyl-sn-glycerol 3-phosphate) by esterifying an acyl-group to the sn-2 position of the glycerol backbone. PA is then transferred to the inner mitochondrial membrane to continue cardiolipin synthesis. Fourth, magnesium-dependent phosphatidate cytidylyltransferase catalyzes the conversion of PA into CDP-diacylglycerol. Fifth, CDP-diacylglycerol--glycerol-3-phosphate 3-phosphatidyltransferase synthesizes phosphatidylglycerophosphate (PGP). Sixth, phosphatidylglycerophosphatase and protein-tyrosine phosphatase dephosphorylates PGP to form phosphatidylglycerol (PG). Last, cardiolipin synthase catalyzes the synthesis of cardiolipin by transferring a phosphatidyl group from a second CDP-diacylglycerol to PG. It requires a divalent metal cation cofactor. Newly synthesized cardiolipins undergo remodeling, a process carried out by the enzyme tafazzin. A mutated tafazzin gene disrupts this post-synthetic remodeling and causes Barth syndrome (BTHS), an X-linked human disease (PMID: 16973164). BTHS patients seem to lack acyl specificity and consequently, many potential cardiolipin species can exist (PMID: 16226238).

## Reactions
1. NADH + Dihydroxyacetone phosphate + Hydrogen Ion => NAD + Glycerol 3-phosphate; catalysed by Glycerol-3-phosphate dehydrogenase [NAD(+)], cytoplasmic (GPD1)
2. Isododecanoyl-CoA + Glycerol 3-phosphate => Coenzyme A + LPA(i-12:0/0:0); catalysed by Glycerol-3-phosphate acyltransferase 1, mitochondrial (GPAM)
3. LPA(i-12:0/0:0) + Isopentadecanoyl-CoA => Coenzyme A + PA(i-12:0/i-15:0); catalysed by 1-acyl-sn-glycerol-3-phosphate acyltransferase epsilon (AGPAT5)
4. Cytidine triphosphate + PA(i-12:0/i-15:0) => Pyrophosphate + CDP-DG(i-12:0/i-15:0); catalysed by Phosphatidate cytidylyltransferase 2 (CDS2); EC 2.7.7.41
5. Glycerol 3-phosphate + CDP-DG(i-12:0/i-15:0) => PGP(i-12:0/i-15:0) + Cytidine monophosphate; catalysed by CDP-diacylglycerol--glycerol-3-phosphate 3-phosphatidyltransferase, mitochondrial (PGS1); EC 2.7.8.5
6. PGP(i-12:0/i-15:0) + Water => PG(i-12:0/i-15:0) + Phosphate; catalysed by Phosphatidylglycerophosphatase and protein-tyrosine phosphatase 1 (PTPMT1)
7. CDP-DG(i-22:0/i-13:0) + PG(i-12:0/i-15:0) => Cytidine monophosphate + CL(i-12:0/i-15:0/i-22:0/i-13:0); catalysed by Cardiolipin synthase (CRLS1)

## Linked pathways
Glycolysis via Dihydroxyacetone phosphate

## Proteins
Phosphatidate cytidylyltransferase 2 (CDS2, O95674); Cardiolipin synthase (CRLS1, Q9UJA2); CDP-diacylglycerol--glycerol-3-phosphate 3-phosphatidyltransferase, mitochondrial (PGS1, Q32NB8); Glycerol-3-phosphate acyltransferase 1, mitochondrial (GPAM, Q9HCL2); Glycerol-3-phosphate dehydrogenase [NAD(+)], cytoplasmic (GPD1, P21695); Phosphatidylglycerophosphatase and protein-tyrosine phosphatase 1 (PTPMT1, Q8WUK0); 1-acyl-sn-glycerol-3-phosphate acyltransferase epsilon (AGPAT5, Q9NUQ2)

## Metabolites
CDP-DG(i-12:0/i-15:0); CDP-DG(i-22:0/i-13:0); CL(i-12:0/i-15:0/i-22:0/i-13:0); Coenzyme A; Cytidine monophosphate; Cytidine triphosphate; Dihydroxyacetone phosphate; Glycerol 3-phosphate; Hydrogen Ion; Isododecanoyl-CoA; Isopentadecanoyl-CoA; LPA(i-12:0/0:0); NAD; NADH; PA(i-12:0/i-15:0); PG(i-12:0/i-15:0); PGP(i-12:0/i-15:0); Phosphate; Pyrophosphate; Water

## References
PMID 16678169, PMID 21173190, PMID 22409430, PMID 18238778, PMID 16460752, PMID 24549054, PMID 7772607, PMID 14702039, PMID 17974005